Soybean_GSMM (LucianaMartins26/DielModels): luteolinidin 5-O-glucoside biosynthesis
Organism: an organism or community that the file does not name
3 reactions and 1 gene.
The model file names no subsystems; reactions are grouped by the subsystem or pathway that their identifiers have in BiGG, VMH, KEGG or MetaCyc, so a group may be only a fragment of its pathway.

- eriodictyol + NADPH + 2 H+ → luteoforol + NADP+ in the cytosol. eridictyol 4-reductase, no gene assigned.
- 2-oxoglutarate + luteoforol + oxygen + H+ → CO2 + luteolinidin + succinate + 2 H2O in the cytosol. luteoforol oxygenase, no gene assigned.
- luteolinidin + UDP-α-D-glucose → luteolinidin 5-O-glucoside + 2 H+ + UDP in the cytosol. luteolinidin 5-O-glucosyltransferase, encoded by GN7V-54480.